A KEGG organism pathway
Organism: Pseudonocardia sp. HH130629-09 (Prokaryotes > Bacteria > Actinomycetota > Pseudonocardia) (part 3 of 3)
Genes are placed on KEGG's reference pathway by orthology. The organism may not use every step.

Further reactions
- Cholesterol <=> Cholest-4-en-3-one. Cholesterol + Oxygen <=> Cholest-4-en-3-one + Hydrogen peroxide (R01459, EC 1.1.3.6). Catalysed by cholesterol oxidase: XF36_12045.
- Pyridoxine <=> Pyridoxal. Pyridoxine + NADP+ <=> Pyridoxal + NADPH + H+ (R01708, EC 1.1.1.65). Catalysed by pyridoxine 4-dehydrogenase: XF36_29110.
- Pyridoxamine <=> Pyridoxal. Pyridoxamine + H2O + Oxygen <=> Pyridoxal + Ammonia + Hydrogen peroxide (R01710, EC 1.4.3.5). Catalysed by pyridoxamine 5'-phosphate oxidase: XF36_22130.
- Pyridoxine <=> Pyridoxal. Pyridoxine + Oxygen <=> Pyridoxal + Hydrogen peroxide (R01711, EC 1.4.3.5). Catalysed by pyridoxamine 5'-phosphate oxidase: XF36_22130.
- L-Homoserine <=> O-Phospho-L-homoserine. ATP + L-Homoserine <=> ADP + O-Phospho-L-homoserine (R01771, EC 2.7.1.39). Catalysed by homoserine kinase: XF36_19480.
- O-Phospho-L-homoserine <=> L-Threonine. O-Phospho-L-homoserine + H2O <=> L-Threonine + Orthophosphate (R01466, EC 4.2.3.1). Catalysed by threonine synthase: XF36_08350, XF36_16860, XF36_19485.
- L-Threonine <=> Glycine. L-Threonine <=> Glycine + Acetaldehyde (R00751, EC 4.1.2.48). Catalysed by threonine aldolase: XF36_22960.
- L-Homoserine <=> L-Aspartate 4-semialdehyde. L-Homoserine + NAD+ <=> L-Aspartate 4-semialdehyde + NADH + H+ (R01773, EC 1.1.1.3). Catalysed by homoserine dehydrogenase: XF36_19490.
- L-Homoserine <=> L-Aspartate 4-semialdehyde. L-Homoserine + NADP+ <=> L-Aspartate 4-semialdehyde + NADPH + H+ (R01775, EC 1.1.1.3). Catalysed by homoserine dehydrogenase: XF36_19490.
- L-Homoserine <=> O-Succinyl-L-homoserine. Succinyl-CoA + L-Homoserine <=> CoA + O-Succinyl-L-homoserine (R01777, EC 2.3.1.46). Catalysed by homoserine O-acetyltransferase/O-succinyltransferase: XF36_07420, XF36_16960.
- D-Mannonate <=> D-Fructuronate. D-Mannonate + NAD+ <=> D-Fructuronate + NADH + H+ (R02454, EC 1.1.1.57). Catalysed by fructuronate reductase: XF36_12750.
- (4R,7R)-4-Isopropenyl-7-methyl-2-oxo-oxepanone <=> (3R)-6-Hydroxy-3-isopropenyl-heptanoate. (4R,7R)-4-Isopropenyl-7-methyl-2-oxo-oxepanone + H2O <=> (3R)-6-Hydroxy-3-isopropenyl-heptanoate (R06390, EC 3.1.1.83). Catalysed by epsilon-lactone hydrolase: XF36_18485.
- Cyclohexanone <=> epsilon-Caprolactone. Cyclohexanone + Oxygen + NADPH + H+ <=> epsilon-Caprolactone + NADP+ + H2O (R02231, EC 1.14.13.22). Catalysed by cyclohexanone monooxygenase: XF36_18620.
- epsilon-Caprolactone <=> 6-Hydroxyhexanoic acid. epsilon-Caprolactone + H2O <=> 6-Hydroxyhexanoic acid (R03751, EC 3.1.1.83). Catalysed by epsilon-lactone hydrolase: XF36_18485.
- 4-Hydroxyphenylacetate <=> 3,4-Dihydroxyphenylacetate. 4-Hydroxyphenylacetate + Oxygen + NADH + H+ <=> 3,4-Dihydroxyphenylacetate + NAD+ + H2O (R02698, EC 1.14.14.9). Catalysed by 4-hydroxyphenylacetate 3-monooxygenase: XF36_28690.
- N-Succinyl-LL-2,6-diaminoheptanedioate <=> LL-2,6-Diaminoheptanedioate. N-Succinyl-LL-2,6-diaminoheptanedioate + H2O <=> Succinate + LL-2,6-Diaminoheptanedioate (R02734, EC 3.5.1.18). Catalysed by succinyl-diaminopimelate desuccinylase: XF36_10825, XF36_20315.
- LL-2,6-Diaminoheptanedioate <=> meso-2,6-Diaminoheptanedioate (R02735, EC 5.1.1.7). Catalysed by diaminopimelate epimerase: XF36_05890.
- meso-2,6-Diaminoheptanedioate <=> L-Lysine. meso-2,6-Diaminoheptanedioate <=> L-Lysine + CO2 (R00451, EC 4.1.1.20). Catalysed by diaminopimelate decarboxylase: XF36_19495.
- Oxamate + Carbamoyl phosphate <=> Oxalureate. Carbamoyl phosphate + Oxamate <=> Orthophosphate + Oxalureate (R02937, EC 2.1.3.5). Catalysed by oxamate carbamoyltransferase subunit AllF: XF36_23405.
- L-Fuculose 1-phosphate <=> (S)-Lactaldehyde + Glycerone phosphate. L-Fuculose 1-phosphate <=> Glycerone phosphate + (S)-Lactaldehyde (R02262, EC 4.1.2.17). Catalysed by L-fuculose-phosphate aldolase: XF36_09535.
- D-Fructose <=> D-Fructose 1-phosphate. Protein N(pi)-phospho-L-histidine + D-Fructose <=> Protein histidine + D-Fructose 1-phosphate (R03232, EC 2.7.1.202). Catalysed by fructose PTS system EIIA component: XF36_26050; fructose PTS system EIIBC or EIIC component: XF36_26045.
- 2-Hydroxycyclohexan-1-one <=> 1-Oxa-2-oxo-3-hydroxycycloheptane. NADPH + 2-Hydroxycyclohexan-1-one + H+ + Oxygen <=> NADP+ + 1-Oxa-2-oxo-3-hydroxycycloheptane + H2O (R06622, EC 1.14.13.22). Catalysed by cyclohexanone monooxygenase: XF36_18620.
- 2-Carboxy-2,5-dihydro-5-oxofuran-2-acetate <=> 3-Carboxy-cis,cis-muconate (R03307, EC 5.5.1.2). Catalysed by 3-carboxy-cis,cis-muconate cycloisomerase: XF36_07960.
- 2-Carboxy-2,5-dihydro-5-oxofuran-2-acetate <=> 2-Oxo-2,3-dihydrofuran-5-acetate. 2-Carboxy-2,5-dihydro-5-oxofuran-2-acetate <=> 2-Oxo-2,3-dihydrofuran-5-acetate + CO2 (R03470, EC 4.1.1.44). Catalysed by 4-carboxymuconolactone decarboxylase: XF36_03490, XF36_03610.
- D-Allose 6-phosphate <=> D-Allulose 6-phosphate (R09030, EC 5.3.1.6). Catalysed by ribose 5-phosphate isomerase B: XF36_02945, XF36_22920.
- 3-Hydroxy-3-(4-methylpent-3-en-1-yl)glutaryl-CoA <=> 7-Methyl-3-oxo-6-octenoyl-CoA. 3-Hydroxy-3-(4-methylpent-3-en-1-yl)glutaryl-CoA <=> 7-Methyl-3-oxo-6-octenoyl-CoA + Acetate (R08090, EC 4.1.3.4). Catalysed by hydroxymethylglutaryl-CoA lyase: XF36_01955, XF36_12630.
- 7-Methyl-3-oxo-6-octenoyl-CoA <=> 5-Methylhex-4-enoyl-CoA + Acetyl-CoA. 7-Methyl-3-oxo-6-octenoyl-CoA + CoA <=> 5-Methylhex-4-enoyl-CoA + Acetyl-CoA (R08091, EC 2.3.1.16). Catalysed by acetyl-CoA acyltransferase: XF36_03875, XF36_12265, XF36_18330.
- (2E)-5-Methylhexa-2,4-dienoyl-CoA <=> 3-Hydroxy-5-methylhex-4-enoyl-CoA. (2E)-5-Methylhexa-2,4-dienoyl-CoA + H2O <=> 3-Hydroxy-5-methylhex-4-enoyl-CoA (R08093, EC 4.2.1.17). Catalysed by enoyl-CoA hydratase: XF36_00740, XF36_04540, XF36_19155; 3-hydroxyacyl-CoA dehydrogenase / enoyl-CoA hydratase / 3-hydroxybutyryl-CoA epimerase: XF36_22005.
- 3-Hydroxy-5-methylhex-4-enoyl-CoA <=> 5-Methyl-3-oxo-4-hexenoyl-CoA. 3-Hydroxy-5-methylhex-4-enoyl-CoA + NAD+ <=> 5-Methyl-3-oxo-4-hexenoyl-CoA + NADH + H+ (R08094, EC 1.1.1.35). Catalysed by 3-hydroxyacyl-CoA dehydrogenase / enoyl-CoA hydratase / 3-hydroxybutyryl-CoA epimerase: XF36_22005.
- 5-Methyl-3-oxo-4-hexenoyl-CoA <=> 3-Methylcrotonyl-CoA. 5-Methyl-3-oxo-4-hexenoyl-CoA + CoA <=> 3-Methylcrotonyl-CoA + Acetyl-CoA (R08095, EC 2.3.1.16). Catalysed by acetyl-CoA acyltransferase: XF36_03875, XF36_12265, XF36_18330.
- 4-Hydroxyphenylglyoxylate <=> 4-Hydroxybenzaldehyde. 4-Hydroxyphenylglyoxylate <=> 4-Hydroxybenzaldehyde + CO2 (R02672, EC 4.1.1.7). Catalysed by benzoylformate decarboxylase: XF36_09435.
- 2-Chloromaleylacetate <=> 2-Maleylacetate. 2-Chloromaleylacetate + NADH <=> 2-Maleylacetate + NAD+ + Cl- (R05355, EC 1.3.1.32). Catalysed by maleylacetate reductase: XF36_06620.
- O-Phospho-L-serine <=> 3-Phosphonooxypyruvate. O-Phospho-L-serine + 2-Oxoglutarate <=> 3-Phosphonooxypyruvate + L-Glutamate (R04173, EC 2.6.1.52). Catalysed by phosphoserine aminotransferase: XF36_22160.
- 2,3,4,5-Tetrahydrodipicolinate <=> (2S,4S)-4-Hydroxy-2,3,4,5-tetrahydrodipicolinate. 2,3,4,5-Tetrahydrodipicolinate + NAD+ + H2O <=> (2S,4S)-4-Hydroxy-2,3,4,5-tetrahydrodipicolinate + NADH + H+ (R04198, EC 1.17.1.8). Catalysed by 4-hydroxy-tetrahydrodipicolinate reductase: XF36_17550.
- 2,3,4,5-Tetrahydrodipicolinate <=> (2S,4S)-4-Hydroxy-2,3,4,5-tetrahydrodipicolinate. 2,3,4,5-Tetrahydrodipicolinate + NADP+ + H2O <=> (2S,4S)-4-Hydroxy-2,3,4,5-tetrahydrodipicolinate + NADPH + H+ (R04199, EC 1.17.1.8). Catalysed by 4-hydroxy-tetrahydrodipicolinate reductase: XF36_17550.
- Protoanemonin <=> cis-Acetylacrylate. Protoanemonin + H2O <=> cis-Acetylacrylate (R05510, EC 3.1.1.45). Catalysed by carboxymethylenebutenolidase: XF36_00605, XF36_03965, XF36_15095, XF36_15390, XF36_24195.
- 2-Bromomaleylacetate <=> 2-Maleylacetate. 2-Bromomaleylacetate + NADH + H+ <=> 2-Maleylacetate + NAD+ + Bromide (R07781, EC 1.3.1.32). Catalysed by maleylacetate reductase: XF36_06620.
- 2,3,4,5-Tetrahydrodipicolinate <=> N-Succinyl-2-L-amino-6-oxoheptanedioate. Succinyl-CoA + 2,3,4,5-Tetrahydrodipicolinate + H2O <=> CoA + N-Succinyl-2-L-amino-6-oxoheptanedioate (R04365, EC 2.3.1.117). Catalysed by 2,3,4,5-tetrahydropyridine-2,6-dicarboxylate N-succinyltransferase: XF36_20325.
- N-Succinyl-LL-2,6-diaminoheptanedioate <=> N-Succinyl-2-L-amino-6-oxoheptanedioate. N-Succinyl-LL-2,6-diaminoheptanedioate + 2-Oxoglutarate <=> N-Succinyl-2-L-amino-6-oxoheptanedioate + L-Glutamate (R04475, EC 2.6.1.17). Catalysed by acetylornithine/N-succinyldiaminopimelate aminotransferase: XF36_14110; N-succinyldiaminopimelate aminotransferase: XF36_25980.
- cis-4-Carboxymethylenebut-2-en-4-olide <=> 2-Maleylacetate. cis-4-Carboxymethylenebut-2-en-4-olide + H2O <=> 2-Maleylacetate (R03893, EC 3.1.1.45). Catalysed by carboxymethylenebutenolidase: XF36_00605, XF36_03965, XF36_15095, XF36_15390, XF36_24195.
- Ethanol <=> Acetaldehyde. Ethanol + 2 Ferricytochrome c <=> 2 Ferrocytochrome c + Acetaldehyde + 2 H+ (R05198, EC 1.1.2.8). Catalysed by alcohol dehydrogenase (cytochrome c): XF36_14225.
- 2-Chloroethanol <=> Chloroacetaldehyde. 2-Chloroethanol + 2 Ferricytochrome c <=> Chloroacetaldehyde + 2 Ferrocytochrome c + 2 H+ (R05285, EC 1.1.2.8). Catalysed by alcohol dehydrogenase (cytochrome c): XF36_14225.
- Chloroacetaldehyde <=> Chloroacetic acid. Chloroacetaldehyde + NAD+ + H2O <=> Chloroacetic acid + NADH + H+ (R05286, EC 1.2.1.3). Catalysed by aldehyde dehydrogenase (NAD+): XF36_02715, XF36_03390, XF36_16195, XF36_16230, XF36_18570, XF36_23890, XF36_26535.
- Chloroacetic acid <=> Glycolate. Chloroacetic acid + H2O <=> Glycolate + Hydrochloric acid (R05287, EC 3.8.1.2, 3.8.1.3). Catalysed by 2-haloacid dehalogenase: XF36_14755; haloacetate dehalogenase: XF36_03790.
- trans-3-Chloroallyl aldehyde <=> trans-3-Chloroacrylic acid. trans-3-Chloroallyl aldehyde + H2O <=> trans-3-Chloroacrylic acid + 2 H+ (R05237, EC 1.2.1.3). Catalysed by aldehyde dehydrogenase (NAD+): XF36_02715, XF36_03390, XF36_16195, XF36_16230, XF36_18570, XF36_23890, XF36_26535.
- cis-3-Chloroallyl aldehyde <=> cis-3-Chloroacrylic acid. cis-3-Chloroallyl aldehyde + H2O <=> cis-3-Chloroacrylic acid + 2 H+ (R05238, EC 1.2.1.3). Catalysed by aldehyde dehydrogenase (NAD+): XF36_02715, XF36_03390, XF36_16195, XF36_16230, XF36_18570, XF36_23890, XF36_26535.
- 2,4-Dichlorophenol <=> 3,5-Dichlorocatechol. 2,4-Dichlorophenol + Oxygen + NADPH + H+ <=> 3,5-Dichlorocatechol + NADP+ + H2O (R03997, EC 1.14.13.20). Catalysed by 2,4-dichlorophenol 6-monooxygenase: XF36_06625.
- Benzoylacetyl-CoA <=> Benzoyl-CoA. Benzoylacetyl-CoA + CoA <=> Benzoyl-CoA + Acetyl-CoA (R05506, EC 2.3.1.16). Catalysed by acetyl-CoA acyltransferase: XF36_03875, XF36_12265, XF36_18330.
- Phenylpropanoate <=> cis-3-(Carboxy-ethyl)-3,5-cyclo-hexadiene-1,2-diol. Phenylpropanoate + Oxygen + NADH + H+ <=> cis-3-(Carboxy-ethyl)-3,5-cyclo-hexadiene-1,2-diol + NAD+ (R06782, EC 1.14.12.19). Catalysed by 3-phenylpropionate/trans-cinnamate dioxygenase ferredoxin component: XF36_06485.
- 4-Chlorophenol <=> 4-Chlorocatechol. 4-Chlorophenol + Oxygen + NADPH + H+ <=> 4-Chlorocatechol + NADP+ + H2O (R05441, EC 1.14.13.20). Catalysed by 2,4-dichlorophenol 6-monooxygenase: XF36_06625.
- 4-Chlorocatechol <=> 3-Chloro-cis,cis-muconate. 4-Chlorocatechol + Oxygen <=> 3-Chloro-cis,cis-muconate (R04258, EC 1.13.11.1). Catalysed by catechol 1,2-dioxygenase: XF36_16010, XF36_28695.
- cis-2-Chloro-4-carboxymethylenebut-2-en-1,4-olide <=> 2-Chloromaleylacetate. cis-2-Chloro-4-carboxymethylenebut-2-en-1,4-olide + H2O <=> 2-Chloromaleylacetate (R05511, EC 3.1.1.45). Catalysed by carboxymethylenebutenolidase: XF36_00605, XF36_03965, XF36_15095, XF36_15390, XF36_24195.
- trans-4-Carboxymethylenebut-2-en-4-olide <=> 2-Maleylacetate. trans-4-Carboxymethylenebut-2-en-4-olide + H2O <=> 2-Maleylacetate (R06838, EC 3.1.1.45). Catalysed by carboxymethylenebutenolidase: XF36_00605, XF36_03965, XF36_15095, XF36_15390, XF36_24195.
- 1-Carboxybiuret <=> Urea-1,3-dicarboxylate. 1-Carboxybiuret + H2O <=> Urea-1,3-dicarboxylate + Ammonia (R12333, EC 3.5.1.131). Catalysed by 1-carboxybiuret hydrolase: XF36_23605.
- Urea-1-carboxylate <=> CO2. Urea-1-carboxylate + H2O <=> 2 CO2 + 2 Ammonia (R00005, EC 3.5.1.54). Catalysed by allophanate hydrolase: XF36_01005.
- Biuret <=> Urea-1-carboxylate. Biuret + H2O <=> Urea-1-carboxylate + Ammonia (R05563, EC 3.5.1.84). Catalysed by biuret amidohydrolase: XF36_01010.
- D-Mannonate <=> 2-Dehydro-3-deoxy-D-gluconate. D-Mannonate <=> 2-Dehydro-3-deoxy-D-gluconate + H2O (R05606, EC 4.2.1.8). Catalysed by mannonate dehydratase: XF36_12755.
- (4S,7R)-4-Isopropenyl-7-methyl-2-oxo-oxepanone <=> (3S)-6-Hydroxy-3-isopropenyl-heptanoate. (4S,7R)-4-Isopropenyl-7-methyl-2-oxo-oxepanone + H2O <=> (3S)-6-Hydroxy-3-isopropenyl-heptanoate (R06392, EC 3.1.1.83). Catalysed by epsilon-lactone hydrolase: XF36_18485.
- (R)-Limonene <=> Limonene-1,2-epoxide. (R)-Limonene + NADH + Oxygen + H+ <=> Limonene-1,2-epoxide + NAD+ + H2O (R06398, EC 1.14.13.107). Catalysed by limonene 1,2-monooxygenase: XF36_23280.
- 2,5-Dichloro-carboxymethylenebut-2-en-4-olide <=> 2,5-Dichloro-4-oxohex-2-enedioate. 2,5-Dichloro-carboxymethylenebut-2-en-4-olide + H2O <=> 2,5-Dichloro-4-oxohex-2-enedioate (R06835, EC 3.1.1.45). Catalysed by carboxymethylenebutenolidase: XF36_00605, XF36_03965, XF36_15095, XF36_15390, XF36_24195.
- 2,5-Dichloro-4-oxohex-2-enedioate <=> 2-Chloro-3-oxoadipate. 2,5-Dichloro-4-oxohex-2-enedioate + 2 NADH + 2 H+ <=> 2-Chloro-3-oxoadipate + Hydrochloric acid + 2 NAD+ (R06848, EC 1.3.1.32). Catalysed by maleylacetate reductase: XF36_06620.
- Phenylacetonitrile <=> 2-Phenylacetamide. Phenylacetonitrile + H2O <=> 2-Phenylacetamide (R07854, EC 4.2.1.84). Catalysed by nitrile hydratase subunit alpha: XF36_03270, XF36_16140, XF36_16155, XF36_17890, XF36_20975; nitrile hydratase subunit beta: XF36_03265, XF36_16160, XF36_17895, XF36_20980.
- 2-Phenylacetamide <=> Phenylacetic acid. 2-Phenylacetamide + H2O <=> Phenylacetic acid + Ammonia (R02540, EC 3.5.1.4). Catalysed by amidase: XF36_00760, XF36_03685, XF36_16165, XF36_23360, XF36_27665, XF36_28360.
- alpha-Oxo-benzeneacetic acid <=> Benzaldehyde. alpha-Oxo-benzeneacetic acid <=> Benzaldehyde + CO2 (R01764, EC 4.1.1.7). Catalysed by benzoylformate decarboxylase: XF36_09435.
- Bromoxynil <=> 3,5-Dibromo-4-hydroxybenzamide. Bromoxynil + H2O <=> 3,5-Dibromo-4-hydroxybenzamide (R07780, EC 4.2.1.84). Catalysed by nitrile hydratase subunit alpha: XF36_03270, XF36_16140, XF36_16155, XF36_17890, XF36_20975; nitrile hydratase subunit beta: XF36_03265, XF36_16160, XF36_17895, XF36_20980.
- Benzonitrile <=> Benzamide. Benzonitrile + H2O <=> Benzamide (R05596, EC 4.2.1.84). Catalysed by nitrile hydratase subunit alpha: XF36_03270, XF36_16140, XF36_16155, XF36_17890, XF36_20975; nitrile hydratase subunit beta: XF36_03265, XF36_16160, XF36_17895, XF36_20980.
- Benzamide <=> Benzoate. Benzamide + H2O <=> Benzoate + Ammonia (R05590, EC 3.5.1.4). Catalysed by amidase: XF36_00760, XF36_03685, XF36_16165, XF36_23360, XF36_27665, XF36_28360.
- Links (R)-(+)-Citronellal and Citronellate. (R)-(+)-Citronellal + NAD+ + H2O <=> Citronellate + NADH + H+ (R08087, EC 1.2.1.-). Catalysed by citronellol/citronellal dehydrogenase: XF36_10795.
- Links (S)-(-)-Citronellal and Citronellate. (S)-(-)-Citronellal + NAD+ + H2O <=> Citronellate + NADH + H+ (R08096, EC 1.2.1.-). Catalysed by citronellol/citronellal dehydrogenase: XF36_10795.
- 3-Fluorocatechol <=> 2-Fluoro-cis,cis-muconate. 3-Fluorocatechol + Oxygen <=> 2-Fluoro-cis,cis-muconate (R08114, EC 1.13.11.1). Catalysed by catechol 1,2-dioxygenase: XF36_16010, XF36_28695.
- 5-Fluoromuconolactone <=> 2-Maleylacetate. 5-Fluoromuconolactone + H2O <=> 2-Maleylacetate + Hydrofluoric acid (R08120, EC 3.1.1.45). Catalysed by carboxymethylenebutenolidase: XF36_00605, XF36_03965, XF36_15095, XF36_15390, XF36_24195.
- 4-Fluorocatechol <=> 3-Fluoro-cis,cis-muconate. 4-Fluorocatechol + Oxygen <=> 3-Fluoro-cis,cis-muconate (R08115, EC 1.13.11.1). Catalysed by catechol 1,2-dioxygenase: XF36_16010, XF36_28695.
- 4-Fluoromuconolactone <=> 2-Maleylacetate. 4-Fluoromuconolactone + H2O <=> 2-Maleylacetate + Hydrofluoric acid (R08121, EC 3.1.1.45). Catalysed by carboxymethylenebutenolidase: XF36_00605, XF36_03965, XF36_15095, XF36_15390, XF36_24195.
- Tetrachlorocatechol <=> Tetrachloro-cis,cis-muconate. Tetrachlorocatechol + Oxygen <=> Tetrachloro-cis,cis-muconate (R09134, EC 1.13.11.1). Catalysed by catechol 1,2-dioxygenase: XF36_16010, XF36_28695.
- 2,3,5-Trichlorodienelactone <=> 2,3,5-Trichloromaleylacetate. 2,3,5-Trichlorodienelactone + H2O <=> 2,3,5-Trichloromaleylacetate (R09136, EC 3.1.1.45). Catalysed by carboxymethylenebutenolidase: XF36_00605, XF36_03965, XF36_15095, XF36_15390, XF36_24195.
- 2,3,5-Trichloromaleylacetate <=> 2,4-Dichloro-3-oxoadipate. 2,3,5-Trichloromaleylacetate + 2 NADH + 2 H+ <=> 2,4-Dichloro-3-oxoadipate + 2 NAD+ + Hydrochloric acid (R09137, EC 1.3.1.32). Catalysed by maleylacetate reductase: XF36_06620.
- 2,3,5-Trichloromaleylacetate <=> 2,4-Dichloro-3-oxoadipate. 2,3,5-Trichloromaleylacetate + 2 NADPH + 2 H+ <=> 2,4-Dichloro-3-oxoadipate + 2 NADP+ + Hydrochloric acid (R09138, EC 1.3.1.32). Catalysed by maleylacetate reductase: XF36_06620.
- 3-Chloro-2-methyldienelactone <=> 3-Chloro-2-methylmaleylacetate. 3-Chloro-2-methyldienelactone + H2O <=> 3-Chloro-2-methylmaleylacetate (R09220, EC 3.1.1.45). Catalysed by carboxymethylenebutenolidase: XF36_00605, XF36_03965, XF36_15095, XF36_15390, XF36_24195.
- 2-Chloro-5-methyl-cis-dienelactone <=> 2-Chloro-5-methylmaleylacetate. 2-Chloro-5-methyl-cis-dienelactone + H2O <=> 2-Chloro-5-methylmaleylacetate (R09222, EC 3.1.1.45). Catalysed by carboxymethylenebutenolidase: XF36_00605, XF36_03965, XF36_15095, XF36_15390, XF36_24195.
- 2-Chloro-5-methylmaleylacetate <=> 5-Methylmaleylacetate. 2-Chloro-5-methylmaleylacetate + NADH + H+ <=> 5-Methylmaleylacetate + NAD+ + Hydrochloric acid (R09223, EC 1.3.1.32). Catalysed by maleylacetate reductase: XF36_06620.
- 5-Methylmaleylacetate <=> 2-Methyl-3-oxoadipate. 5-Methylmaleylacetate + NADH + H+ <=> 2-Methyl-3-oxoadipate + NAD+ (R09224, EC 1.3.1.32). Catalysed by maleylacetate reductase: XF36_06620.
- (S)-Limonene <=> (4S)-Limonene-1,2-epoxide. (S)-Limonene + NADH + H+ + Oxygen <=> (4S)-Limonene-1,2-epoxide + NAD+ + H2O (R09385, EC 1.14.13.107). Catalysed by limonene 1,2-monooxygenase: XF36_23280.
- (S)-Limonene <=> (4S)-Limonene-1,2-epoxide. (S)-Limonene + NADPH + Oxygen + H+ <=> (4S)-Limonene-1,2-epoxide + NADP+ + H2O (R09389, EC 1.14.13.107). Catalysed by limonene 1,2-monooxygenase: XF36_23280.
- (R)-Limonene <=> Limonene-1,2-epoxide. (R)-Limonene + NADPH + Oxygen + H+ <=> Limonene-1,2-epoxide + NADP+ + H2O (R09393, EC 1.14.13.107). Catalysed by limonene 1,2-monooxygenase: XF36_23280.
- (R)-Lactate <=> Methylglyoxal. (R)-Lactate <=> Methylglyoxal + H2O (R09796, EC 4.2.1.130). Catalysed by D-lactate dehydratase / protein deglycase: XF36_09380.
- Links beta-Citronellol and (R)-(+)-Citronellal. beta-Citronellol + NAD+ <=> (R)-(+)-Citronellal + NADH + H+ (R10125, EC 1.1.1.-). Catalysed by citronellol/citronellal dehydrogenase: XF36_10795.
- Links (-)-Citronellol and (S)-(-)-Citronellal. (-)-Citronellol + NAD+ <=> (S)-(-)-Citronellal + NADH + H+ (R10126, EC 1.1.1.-). Catalysed by citronellol/citronellal dehydrogenase: XF36_10795.
- Methanesulfonic acid <=> Sulfite. Methanesulfonic acid + Reduced FMN + Oxygen <=> FMN + Sulfite + H2O + Formaldehyde (R10206, EC 1.14.14.34, 1.14.14.5). Catalysed by FMN reductase: XF36_14945, XF36_27720; alkanesulfonate monooxygenase: XF36_17695, XF36_17715, XF36_17805.
- 2-Furoyl-CoA <=> S-(5-Hydroxy-2-furoyl)-CoA. 2-Furoyl-CoA + Acceptor + H2O <=> S-(5-Hydroxy-2-furoyl)-CoA + Reduced acceptor (R02987, EC 1.3.99.8). Catalysed by 2-furoyl-CoA dehydrogenase FAD binding subunit: XF36_05370, XF36_23380.
- 2-Aminoethylphosphonate <=> Phosphonoacetaldehyde. 2-Aminoethylphosphonate + Oxygen + H2O <=> Phosphonoacetaldehyde + Ammonia + Hydrogen peroxide (R13389, EC 1.5.3.27). Catalysed by 2-(methylaminoethyl)phosphonate oxidase: XF36_09395.
- 3,24-Dioxocholest-4-en-26-oyl-CoA <=> 3-Oxochol-4-en-24-oyl-CoA. 3,24-Dioxocholest-4-en-26-oyl-CoA + CoA <=> 3-Oxochol-4-en-24-oyl-CoA + Propanoyl-CoA (R13467, EC 2.3.1.16). Catalysed by acetyl-CoA acyltransferase: XF36_03875, XF36_12265, XF36_18330.
- 3,22-Dioxochol-4-en-24-oyl-CoA <=> 3-Oxopregnene-20-carboxyl-CoA. 3,22-Dioxochol-4-en-24-oyl-CoA + CoA <=> 3-Oxopregnene-20-carboxyl-CoA + Acetyl-CoA (R13471, EC 2.3.1.16). Catalysed by acetyl-CoA acyltransferase: XF36_03875, XF36_12265, XF36_18330.
- (2E)-3-[(3aS,4S,5R,7aS)-5-Hydroxy-7a-methyl-1-oxooctahydro-1H-inden-4-yl]prop-2-enoyl-CoA <=> 3-[(3aS,4S,5R,7aS)-5-Hydroxy-7a-methyl-1-oxooctahydro-1H-inden-4-yl]-3-hydroxypropanoyl-CoA. (2E)-3-[(3aS,4S,5R,7aS)-5-Hydroxy-7a-methyl-1-oxooctahydro-1H-inden-4-yl]prop-2-enoyl-CoA + H2O <=> 3-[(3aS,4S,5R,7aS)-5-Hydroxy-7a-methyl-1-oxooctahydro-1H-inden-4-yl]-3-hydroxypropanoyl-CoA (R13477, EC 4.2.1.-). Catalysed by enoyl-CoA hydratase: XF36_26185.
- 3-[(3aS,4S,5R,7aS)-5-Hydroxy-7a-methyl-1-oxooctahydro-1H-inden-4-yl]-3-oxopropanoyl-CoA <=> (3aS,4S,5R,7aS)-5-Hydroxy-7a-methyl-1-oxooctahydro-1H-indene-4-carboxyl-CoA + Acetyl-CoA. 3-[(3aS,4S,5R,7aS)-5-Hydroxy-7a-methyl-1-oxooctahydro-1H-inden-4-yl]-3-oxopropanoyl-CoA + CoA <=> (3aS,4S,5R,7aS)-5-Hydroxy-7a-methyl-1-oxooctahydro-1H-indene-4-carboxyl-CoA + Acetyl-CoA (R13479, EC 2.3.1.16). Catalysed by acetyl-CoA acyltransferase: XF36_03875, XF36_12265, XF36_18330.
- 9-Carboxy-6-methyl-3,7-dioxononanoyl-CoA <=> 7-Carboxy-4-methyl-5-oxoheptanoyl-CoA. 9-Carboxy-6-methyl-3,7-dioxononanoyl-CoA + CoA <=> 7-Carboxy-4-methyl-5-oxoheptanoyl-CoA + Acetyl-CoA (R13483, EC 2.3.1.16). Catalysed by acetyl-CoA acyltransferase: XF36_03875, XF36_12265, XF36_18330.
- Guanidine <=> Carboxyguanidine. ATP + Guanidine + HCO3- <=> ADP + Orthophosphate + Carboxyguanidine (R13626, EC 6.3.4.26). Catalysed by urea/guanidine carboxylase: XF36_10875.
- Triuret <=> 1-Carboxybiuret. Triuret + H2O <=> 1-Carboxybiuret + Ammonia (R13636, EC 3.5.2.-). Catalysed by triuret hydrolase: XF36_01015.

Other genes on the map
- XF36_00970: alpha-methylacyl-CoA racemase [K01796; EC 5.1.99.4]
- XF36_03895: alkanesulfonate monooxygenase [K17228; EC 1.14.14.35]

This pathway is Microbial metabolism in diverse environments - Pseudonocardia sp. HH130629-09.
KEGG pathway pseh01120

Modules complete in this genome
- Ectoine biosynthesis, aspartate => ectoine (M00033)
- Pentose phosphate pathway (Pentose phosphate cycle) (M00004)
- Pentose phosphate pathway, oxidative phase, glucose-6P => ribulose-5P (M00006)
- Pentose phosphate pathway, non-oxidative phase, fructose-6P => ribose-5P (M00007)
- Entner-Doudoroff pathway, glucose-6P => glyceraldehyde-3P + pyruvate (M00008)
- CAM (Crassulacean acid metabolism), dark (M00168)
- Methylcitrate cycle (M00982)

Related pathways
- Glycolysis / Gluconeogenesis; Citrate cycle (TCA cycle); Pentose phosphate pathway; Fructose and mannose metabolism; Ascorbate and aldarate metabolism; Purine metabolism; Glycine, serine and threonine metabolism; Lysine biosynthesis; Lysine degradation; Tyrosine metabolism; Phenylalanine metabolism; Chlorocyclohexane and chlorobenzene degradation; Benzoate degradation; Fluorobenzoate degradation; Inositol phosphate metabolism; Pyruvate metabolism; Xylene degradation; Toluene degradation; Chloroalkane and chloroalkene degradation; Aminobenzoate degradation; Glyoxylate and dicarboxylate metabolism; Styrene degradation; Methane metabolism; Carbon fixation in photosynthetic organisms; Vitamin B6 metabolism; Nicotinate and nicotinamide metabolism; Atrazine degradation; Limonene degradation; Pinene, camphor and geraniol degradation; Nitrogen metabolism; Sulfur metabolism; Caprolactam degradation; Steroid degradation
